EMBL GEMs Staphylococcus aureus subsp aureus NCTC 8325: genome-scale metabolic model of Staphylococcus aureus subsp aureus NCTC 8325
Built automatically with CarveMe from the RefSeq genome (Machado et al. 2018, PMID 30192979).

The model has 1231 reactions, 927 metabolites and 690 genes. Metabolites by compartment: cytosol 670, extracellular space 144, periplasm 113.
The model file names no subsystems; reactions are grouped by the subsystem or pathway that their identifiers have in BiGG, VMH, KEGG or MetaCyc, so a group may be only a fragment of its pathway.

Subsystems (reactions, genes):
- Exchange and demand reactions: 147, 0
- Cofactor and Prosthetic Group Biosynthesis: 95, 82
- Cell Envelope Biosynthesis: 86, 25
- Nucleotide Salvage Pathway: 84, 40
- Transport: 81, 113
- Transport, Inner Membrane: 77, 13
- Glycerophospholipid metabolism: 75, 9
- Alternate Carbon Metabolism: 58, 48
- Transport, extracellular: 38, 43
- Membrane Lipid Metabolism: 36, 16
- Transport, Outer Membrane Porin: 34, 0
- Purine and Pyrimidine Biosynthesis: 22, 22
- Arginine and proline metabolism: 20, 19
- Oxidative Phosphorylation: 20, 27
- Methionine Metabolism: 18, 12
- Tyrosine, Tryptophan, and Phenylalanine Metabolism: 18, 21
- Inorganic Ion Transport and Metabolism: 18, 3
- Glycolysis / Gluconeogenesis: 18, 27
- Valine, leucine, and isoleucine metabolism: 14, 13
- Histidine metabolism: 14, 13
- Threonine and Lysine Metabolism: 13, 15
- Cysteine Metabolism: 12, 11
- Pyruvate metabolism: 10, 11
- Reactions with no subsystem: 10, 5
- Citric Acid Cycle: 9, 12
- Membrane Metabolism: 9, 1
- Glycine and Serine Metabolism: 8, 6
- Pentose phosphate pathway: 8, 7
- 4 hydroxyphenylacetate catabolism: 7, 1
- Folate Metabolism: 7, 4
- Sterol Biosynthesis: 6, 3
- Valine, leucine and isoleucine degradation: 6, 3
- Amino acids and related molecules: 6, 3
- Transport, Outer Membrane: 5, 0
- Nitrogen metabolism: 5, 5
- PHAs Metabolism: 4, 0
- Lipids: 4, 3
- Murein Recycling: 4, 2
- TCA cycle: 4, 7
- Alanine and Aspartate Metabolism: 4, 5
- Methylglyoxal Metabolism: 4, 6
- Fatty Acid Metabolism: 4, 0
- Fatty acid synthesis: 4, 2
- NAD Metabolism: 4, 1
- Galactose metabolism: 3, 3
- Amino Acid Metabolism: 3, 4
- Membrane bioenergetics: 3, 2
- Purine metabolism: 3, 3
- Pyrimidine metabolism: 3, 3
- Fatty acid activation: 3, 2
- Glutamate metabolism: 3, 5
- Glyoxylate Metabolism: 3, 3
- Murein Biosynthesis: 3, 5
- Anaplerotic Reactions: 3, 4
- Fatty Acid Degradation: 2, 2
- Nucleotides and nucleic acids: 2, 2
- Glycerolipid metabolism: 2, 3
- Carbohydrates and related molecules: 2, 1
- Glycine, serine and threonine metabolism: 2, 3
- Lipid & Cell Wall Metabolism: 2, 1
- Other Amino Acid Metabolism: 2, 1
- Riboflavin metabolism: 2, 2
- Polyprenyl Metabolism: 2, 1
- Putative Transporters: 2, 1
- Glyoxylate and dicarboxylate metabolism: 2, 0
- Sulfur metabolism: 2, 0
- Biomass and maintenance functions: 2, 3
- Pentose and glucuronate interconversions: 2, 0
- Carbohydrate Metabolism: 1, 2
- Vitamins & Cofactor Biosynthesis: 1, 1
- Pyruvate Met: 1, 1
- Nucleotides: 1, 1
- Stickland Reaction: 1, 1
- Urea cycle/amino group metabolism: 1, 1
- ARG transport: 1, 1
- Alternate Carbon and Nitrogen source, Amines and Polyamines Metabolism: 1, 1
- Coenzymes and prosthetic groups: 1, 0
- Nucleotide Metabolism: 1, 1
- Methane metabolism: 1, 2
- Phosphate and sulfur: 1, 0
- Energy Metabolism: 1, 0
- Respiratory chain: 1, 0
- One carbon pool by folate: 1, 2
- Calvin cycle/Pentose phosphate pathway: 1, 0
- Glutathione metabolism: 1, 2
- Butanoate metabolism: 1, 1
- Tyrosine metabolism: 1, 1
- ICIT transport: 1, 0
- Central Metabolism: 1, 1
- Fatty acid elongation: 1, 2
- ATP-driven transport: 1, 2
- Starch and sucrose metabolism: 1, 1
- Terpenoid backbone biosynthesis: 1, 0
- Inositol phosphate metabolism: 1, 0
- Vitamins and Cofactor Biosynthesis: 1, 0
- Wood Ljungadhl Pathway: 1, 0
- Oxidoreduction of electron transfer metabolites: 1, 6
- Nicotinate and nicotinamide metabolism: 1, 1
- Nitrite metabolism: 1, 1
- ORN transport: 1, 3
- Propanoate metabolism: 1, 0
- Raffinose Metabolism: 1, 1
- Fructose and mannose metabolism: 1, 2
- Secondary transporters: 1, 0
- Glycogen and sucrose metabolism: 1, 0
- Photosynthesis: 1, 0
- Cofactor and Prosthetic Group Metabolism: 1, 4
- Glycine, serine, alanine, and threonine metabolism: 1, 1
- Tryptophan metabolism: 1, 1
- Aminosugar metabolism: 1, 3
- UREA CYCLE: 1, 7

Biomass reaction Biomass reaction: 0.000215957 10-Formyltetrahydrofolate + 0.497466 L-Alanine + 0.000215957 S-Adenosyl-L-methionine + 0.286451 L-Arginine + 0.233442 L-Asparagine + 0.233442 L-Aspartate + 52.4155 ATP + 0.00504062 Calcium + 0.00504062 Chloride + 0.000557809 Coenzyme A + 9.68419e-05 Co2+ + 0.129292 CTP + 0.000686609 Cu2+ + 0.0886878 L-Cysteine + 0.0253397 DATP + 0.0261638 DCTP + 0.0261638 DGTP + 0.0253397 DTTP + 0.000215957 Flavin adenine dinucleotide oxidized + 0.00650293 Fe2+ + 0.00756142 Fe3+ + 0.254849 L-Glutamine + 0.254849 L-Glutamate + 0.59329 Glycine + 0.208303 GTP + 47.0666 H2O + 0.0917461 L-Histidine + 0.281354 L-Isoleucine + 0.189029 Potassium + 0.436303 L-Leucine + 0.332324 L-Lysine + 0.148832 L-Methionine + 0.00840103 Magnesium + 0.000215957 5,10-Methylenetetrahydrofolate + 0.000669178 Mn2+ + 9.68419e-05 Menaquinol 8 + 0.00177318 Nicotinamide adenine dinucleotide + 0.000432883 Nicotinamide adenine dinucleotide phosphate + 0.179414 L-Phenylalanine + 0.214074 L-Proline + 0.000215957 Pyridoxal 5'-phosphate + 0.000215957 Riboflavin + 0.208977 L-Serine + 0.004201 Sulfate + 0.000215957 5,6,7,8-Tetrahydrofolate + 0.000215957 Thiamine diphosphate + 0.245675 L-Threonine + 0.0550478 L-Tryptophan + 0.133541 L-Tyrosine + 0.0968419 Undecaprenyl-diphospho-N-acetylmuramoyl-(N-acetylglucosamine)-L-ala-D-glu-meso-2,6-diaminopimeloyl-D-ala-D-ala + 0.139553 UTP + 0.409798 L-Valine + 0.000330231 Zinc => 52.2462 ADP + 52.2462 H+ + 52.242 Phosphate + 0.749462 Diphosphate